GCA_029023865.1 (dienerlab/2026_strain_course): Escherichia coli serotype O:1B/Salmonella enterica serotype O:42 O antigen biosynthesis
Organism: an organism or community that the file does not name
4 reactions and 2 genes.

1. UDP-N-acetyl-D-glucosamine 2-epimerase, EC 5.1.3.14
   H2O + UDP-N-acetylglucosamine -> UDP + N-Acetyl-D-mannosamine  (cytosol)

2. UDP-N-acetyl-D-glucosamine 2-epimerase, EC 5.1.3.14
   UDP-N-acetylglucosamine <-> UDP-N-acetyl-D-mannosamine  (cytosol)
   Genes: CP118969_1_1283

3. N-acetyl-D-mannosamine N-acetylmannosaminohydrolase, EC 5.1.3.14
   H2O + UDP-N-acetyl-D-mannosamine -> UDP + N-Acetyl-D-mannosamine  (cytosol)
   Genes: CP118969_1_1283

4. UDP-N-acetyl-D-glucosamine:undecaprenyl-phosphate N-acetyl-D-glucosamine phosphotransferase, EC 2.7.8.33
   UDP-N-acetylglucosamine + Undecaprenylphosphate <-> UMP + Undecaprenyl diphospho N-acetyl-glucosamine  (cytosol)
   Genes: CP118969_1_597